One subsystem of abamodel (karthik1290/Metrec), a genome-scale metabolic model of Acinetobacter baumannii AYE: 11 reactions and 31 genes.

- 2-Oxoglutarate + L-Phenylalanine <-> L-Glutamate + Phenylpyruvate in the cytoplasm or cytosol. aspartate aminotransferase (EC 2.6.1.1, 2.6.1.9, 2.6.1.57), encoded by ABAYE0951 or ABAYE3130 or ABAYE3795.
- Oxygen + Phenylpyruvate -> CO2 + 2-Hydroxyphenylacetate in the cytoplasm or cytosol. 4-hydroxyphenylpyruvate dioxygenase (EC 1.13.11.27), encoded by ABAYE0064.
- 2-Hydroxyphenylacetate <-> 2,6-Dihydroxyphenylacetate in the cytoplasm or cytosol. flavin-binding family monooxygenase (EC 1.14.13.-), encoded by ABAYE0129 or ABAYE0435 or ABAYE2606 or ABAYE2614.
- Flavin adenine dinucleotide; FAD + D-Phenylalanine -> FADH2 + NH3 + Phenylpyruvate in the cytoplasm or cytosol. D-amino-acid dehydrogenase (EC 1.4.99.1), encoded by ABAYE1567 or ABAYE3774.
- L-Phenylalanine <-> 2-Phenylacetamide in the cytoplasm or cytosol. antioxidant protein (EC 1.11.1.7), encoded by ABAYE0619.
- 2-Phenylacetamide <-> NH3 + Phenylacetic acid; Benzylformic acid; Phenylacetate; Benzeneacetiic acid in the cytoplasm or cytosol. amidase (EC 3.5.1.4), encoded by ABAYE1700 or ABAYE2422.
- NAD+; Nicotinamide adenine dinucleotide + Phenylacetaldehyde; alpha-Tolualdehyde <-> NADH + Phenylacetic acid; Benzylformic acid; Phenylacetate; Benzeneacetiic acid in the cytoplasm or cytosol. phenylacetaldehyde dehydrogenase (EC 1.2.1.39), encoded by ABAYE1712.
- ATP + CoA; coenzyme A + Phenylacetic acid; Benzylformic acid; Phenylacetate; Benzeneacetiic acid <-> Pyrophosphate; Diphosphate + AMP + Phenylacetyl-CoA in the cytoplasm or cytosol. phenylacetate-coenzyme A ligase (phenylacetyl-CoA ligase) (EC 6.2.1.30), encoded by ABAYE2366.
- Glycine + Phenylacetyl-CoA <-> CoA; coenzyme A + Phenylacetylglycine in the cytoplasm or cytosol. acyltransferase OR acetyl transferase OR acyl-CoA thiolase OR beta-ketoadipyl CoA thiolase OR GCN5-related N-acetyltransferase (EC 2.3.1.-), encoded by ABAYE0497 or ABAYE0625 or ABAYE1513 or ABAYE1675 or ABAYE1715 or ABAYE1811 or ABAYE2153 or ABAYE2367 or ABAYE2457 or ABAYE2483 or ABAYE3572 or ABAYE3588 or ABAYE3697 or ABAYE3807.
- Oxygen + Phenethylamine; 2-Phenylethylamine; beta-Phenylethylamine; Phenylethylamine <-> NH3 + H2O2 + Phenylacetaldehyde; alpha-Tolualdehyde in the cytoplasm or cytosol. copper amine oxidase precursor (tyramineoxidase) (2-phenylethylamine oxidase) (EC 1.4.3.21), encoded by ABAYE1710.
- Hippurate; Hippuric acid; N-Benzoylglycine; Benzoylaminoacetic acid <-> Glycine + Benzoate; Benzoic acid; Benzenecarboxylic acid; Phenylformic acid; Dracylic acid in the cytoplasm or cytosol. hydrolase (EC 3.5.1.32), encoded by ABAYE3086.

Subsystem: Phenylalanine metabolism